One subsystem of iCTH665 (maranasgroup/iCTH669), a genome-scale metabolic model of an organism or community that the file does not name: 5 reactions and 7 genes.
The model file names no subsystems; reactions are grouped by the subsystem or pathway that their identifiers have in BiGG, VMH, KEGG or MetaCyc, so a group may be only a fragment of its pathway.

- Isocitrate_c + NADP_c -> 2 Oxoglutarate c + CO2_c + NADPH_c in the cytosol. Isocitrate dehydrogenase (NADP) (EC 1.1.1.42), encoded by GenBank_isocitrate_dehydrogenase,_NADP__dependent_Clo1313_1944.
- Acetyl CoA c + H2O_c + Oxaloacetate_c -> Citrate_c + CoA_c + H plus c in the cytosol. Citrate synthase (EC 2.3.3.1, 2.3.3.3), encoded by GenBank_Citrate_synthase_Clo1313_0578 or GenBank_pyruvate_carboxyltransferase_Clo1313_0708.
- Citrate_c <-> Isocitrate_c in the cytosol. Aconitate hydratase (EC 4.2.1.3), encoded by GenBank_aconitate_hydratase_Clo1313_0709.
- H plus c + NADH_c + Oxaloacetate_c <-> L Malate c + NAD_c in the cytosol. Malate dehydrogenase (EC 1.1.1.37), encoded by GenBank_malic_protein_NAD__binding_protein_Clo1313_1879.
- L Malate c <-> Fumarate_c + H2O_c in the cytosol. Fumarase (EC 4.2.1.2), encoded by GenBank_hydro__lyase,_Fe__S_type,_tartrate/fumarate_subfamily,_alpha_subunit_Clo1313_0640 or GenBank_hydro__lyase,_Fe__S_type,_tartrate/fumarate_subfamily,_beta_subunit_Clo1313_0641.

Subsystem: Citric Acid Cycle